AGORA2 Escherichia coli DEC3E: Glycerophospholipid metabolism (part 1 of 2)
Organism: Escherichia coli DEC3E
191 reactions and 68 genes.

1. CDPcholine:1-alkenyl-2-acylglycerol cholinephosphotransferase
   1-Alkenyl-2-acylglycerol + CDPcholine <=> Choline plasmalogen + CMP + H+  (cytosol)
   Genes: WP_001295633.1

2. Acetyl-CoA:1-alkyl-sn-glycero-3-phosphate 2-O-acetyltransferase
   1-alkyl-sn-glycerol 3-phosphate(1-) + Acetyl-CoA + H+ <=> 2-Acetyl-1-alkyl-sn-glycero-3-phosphate + CoA  (cytosol)
   Genes: WP_000989419.1 or BC54_RS14145

3. 14-methyl-hexa-decanoyl-ACP[acyl-carrier-protein] transferase, EC 2.3.1.180
   14-methyl-hexa-decanoyl-ACP + CoA <=> acyl carrier protein + fa12coa,Anteiso-C17:0 CoA Anteisoheptadecanoyl-CoA  (cytosol)
   Genes: BC54_RS18360 or BC54_RS17940 or BC54_RS0126025

4. 2-methylbutanoyl-CoA[acyl-carrier-protein] transferase, EC 2.3.1.180
   2-methylbutanoyl-CoA(4-) + acyl carrier protein <=> 2-methylbutanoyl-ACP,2-methylbutyryl-ACP + CoA  (cytosol)
   Genes: BC54_RS0126025 or BC54_RS17940 or BC54_RS18360

5. 12-methyl-tetra-decanoyl-ACP[acyl-carrier-protein] transferase, EC 2.3.1.180
   12-methyl-tetra-decanoyl-ACP + CoA <=> acyl carrier protein + fa4coa,Anteiso-C15:0 CoA Anteisopentadecanoyl-CoA  (cytosol)
   Genes: BC54_RS18360 or BC54_RS0126025 or BC54_RS17940

6. 2-methylpropionyl-CoA[acyl-carrier-protein] transferase, EC 2.3.1.180
   acyl carrier protein + isobutyryl-CoA(4-) <=> 2-methylpropionyl-ACP,isobutyryl-ACP + CoA  (cytosol)
   Genes: BC54_RS18360 or BC54_RS0126025 or BC54_RS17940

7. 14-methyl-pentadecanoyl-ACP[acyl-carrier-protein] transferase, EC 2.3.1.180
   14-methyl-pentadecanoyl-ACP + CoA <=> acyl carrier protein + fa6coa,Iso-C16:0 CoA Isohexadecanoyl-CoA  (cytosol)
   Genes: BC54_RS18360 or BC54_RS0126025 or BC54_RS17940

8. 15-methyl-hexa-decanoyl-ACP[acyl-carrier-protein] transferase, EC 2.3.1.180
   15-methyl-hexa-decanoyl-ACP + CoA <=> acyl carrier protein + fa11coa, Iso-C17:0 CoA Isoheptadecanoyl-CoA  (cytosol)
   Genes: BC54_RS18360 or BC54_RS17940 or BC54_RS0126025

9. 13-methyl-tetra-decanoyl-ACP[acyl-carrier-protein] transferase, EC 2.3.1.180
   13-methyl-tetra-decanoyl-ACP + CoA <=> acyl carrier protein + fa3coa,Iso-C15:0 CoA Isopentadecanoyl-CoA  (cytosol)
   Genes: BC54_RS18360 or BC54_RS0126025 or BC54_RS17940

10. 12-methyl-tridecanoyl-ACP[acyl-carrier-protein] transferase, EC 2.3.1.180
   12-methyl-tridecanoyl-ACP + CoA <=> acyl carrier protein + fa1coa,Iso-C14:0 CoA Isotetradecanoyl-CoA  (cytosol)
   Genes: BC54_RS18360 or BC54_RS17940 or BC54_RS0126025

11. 3-methylbutanoyl-CoA[acyl-carrier-protein] transferase, EC 2.3.1.180
   acyl carrier protein + Isovaleryl-CoA <=> 3-methylbutanoyl-ACP,isovaleryl-ACP + CoA  (cytosol)
   Genes: BC54_RS18360 or BC54_RS17940 or BC54_RS0126025

12. hexadecanoyl-ACP[acyl-carrier-protein] transferase, EC 2.3.1.180
   CoA + Palmitoyl-ACP (n-C16:0ACP) <=> acyl carrier protein + Palmitoyl-CoA (n-C16:0CoA)  (cytosol)
   Genes: BC54_RS18360 or BC54_RS17940 or BC54_RS0126025

13. stearyl-ACP[acyl-carrier-protein] transferase, EC 2.3.1.180
   CoA + Octadecanoyl-ACP (n-C18:0ACP) <=> acyl carrier protein + Stearoyl-CoA (n-C18:0CoA)  (cytosol)
   Genes: BC54_RS0126025 or BC54_RS17940 or BC54_RS18360

14. tetradecanoyl-ACP[acyl-carrier-protein] transferase, EC 2.3.1.180
   CoA + Myristoyl-ACP (n-C14:0ACP) <=> acyl carrier protein + Tetradecanoyl-CoA (n-C14:0CoA)  (cytosol)
   Genes: BC54_RS18360 or BC54_RS17940 or BC54_RS0126025

15. isotetradecanoyl-glycerol-3-phosphate O-acyltransferase, EC 2.3.1.15
   Glycerol 3-phosphate + H+ + fa1coa,Iso-C14:0 CoA Isotetradecanoyl-CoA => 1-isotetradecanoyl-sn-glycerol 3-phosphate (12-methyl-tridecanoyl, iso-C14) + CoA  (cytosol)
   Genes: (BC54_RS18830 or WP_001272796.1) or (BC54_RS17950 and BC54_RS06670)

16. isopentadecanoyl-glycerol-3-phosphate O-acyltransferase, EC 2.3.1.15
   Glycerol 3-phosphate + H+ + fa3coa,Iso-C15:0 CoA Isopentadecanoyl-CoA => 1-isopentadecanoyl-sn-glycerol 3-phosphate (13-methyl-tetradecanoyl, iso-C15) + CoA  (cytosol)
   Genes: (BC54_RS18830 or WP_001272796.1) or (BC54_RS06670 and BC54_RS17950)

17. isoheptadecanoyl-1-acylglycerol-3-phosphate O-acyltransferase, EC 2.3.1.51
   1-isoheptadecanoyl-sn-glycerol 3-phosphate (15-methyl-hexadecanoyl, iso-C17) + fa11coa, Iso-C17:0 CoA Isoheptadecanoyl-CoA => CoA + 1,2-diisoheptadecanoyl-sn-glycerol 3-phosphate (15-methyl-hexadecanoyl, iso-C17)  (cytosol)

18. isoheptadecanoyl-phosphatidate cytidylyltransferase, EC 2.7.7.41
   CTP + H+ + 1,2-diisoheptadecanoyl-sn-glycerol 3-phosphate (15-methyl-hexadecanoyl, iso-C17) => CDP-1,2-diisoheptadecanoylglycerol (15-methyl-hexadecanoyl, iso-C17) + Diphosphate  (cytosol)
   Genes: BC54_RS23750 or WP_000890958.1 or BC54_RS15560 or WP_000922446.1

19. isoheptadecanoyl-CDPdiacylglycerolsn-glycerol-3-phosphate 3-phosphatidyltransferase, EC 2.7.8.5
   CDP-1,2-diisoheptadecanoylglycerol (15-methyl-hexadecanoyl, iso-C17) + Glycerol 3-phosphate => CMP + H+ + Phosphatidylglycerophosphate (15-methyl-hexadecanoyl, iso-C17)  (cytosol)
   Genes: WP_001160187.1 or BC54_RS13140 or BC54_RS15555

20. isoheptadecanoyl-Phosphatidylglycerophosphate phosphohydrolase, EC 3.1.3.27
   H2O + Phosphatidylglycerophosphate (15-methyl-hexadecanoyl, iso-C17) => Phosphatidylglycerol (15-methyl-hexadecanoyl, iso-C17) + phosphate  (cytosol)
   Genes: (BC54_RS22395 or WP_000154043.1) or (WP_001256538.1 or BC54_RS15140)

21. isoheptadecanoyl-cardiolipin synthase, EC 2.7.8.-
   2 Phosphatidylglycerol (15-methyl-hexadecanoyl, iso-C17) <=> cardiolipin (15-methyl-hexadecanoyl, iso-C17) + Glycerol  (cytosol)
   Genes: BC54_RS16890 or BC54_RS20475

22. myristoyl-cardiolipin synthase, EC 2.7.8.-
   2 Phosphatidylglycerol (ditetradecanoyl, n-C14:0) <=> cardiolipin (tetratetradecanoyl, n-C14:0) + Glycerol  (cytosol)
   Genes: BC54_RS16890 or BC54_RS20475

23. palmitoyl-cardiolipin synthase, EC 2.7.8.-
   2 Phosphatidylglycerol (dihexadecanoyl, n-C16:0) <=> cardiolipin (tetrahexadecanoyl, n-C16:0) + Glycerol  (cytosol)
   Genes: BC54_RS16890 or BC54_RS20475

24. stearoyl-cardiolipin synthase, EC 2.7.8.-
   2 Phosphatidylglycerol (dioctadecanoyl, n-C18:0) <=> cardiolipin (tetraoctadecanoyl, n-C18:0) + Glycerol  (cytosol)
   Genes: BC54_RS20475 or BC54_RS16890

25. anteisopentadecanoyl-cardiolipin synthase, EC 2.7.8.-
   2 Phosphatidylglycerol (12-methyl-tetradecanoyl, anteiso-C15) <=> cardiolipin (12-methyl-tetradecanoyl, anteiso-C15) + Glycerol  (cytosol)
   Genes: BC54_RS16890 or BC54_RS20475

26. anteisoheptadecanoyl-cardiolipin synthase, EC 2.7.8.-
   2 Phosphatidylglycerol (14-methyl-hexadecanoyl, anteiso-C17) <=> cardiolipin (14-methyl-hexadecanoyl, anteiso-C17) + Glycerol  (cytosol)
   Genes: BC54_RS16890 or BC54_RS20475

27. isotetradecanoyl-cardiolipin synthase, EC 2.7.8.-
   2 Phosphatidylglycerol (12-methyltridecanoyl, iso-C14) <=> cardiolipin (12-methyl-tridecanoyl, iso-C14) + Glycerol  (cytosol)
   Genes: BC54_RS16890 or BC54_RS20475

28. isopentadecanoyl-cardiolipin synthase, EC 2.7.8.-
   2 Phosphatidylglycerol (13-methyltetradecanoyl, iso-C15) <=> cardiolipin (13-methyl-tetradecanoyl, iso-C15) + Glycerol  (cytosol)
   Genes: BC54_RS16890 or BC54_RS20475

29. isohexadecanoyl-cardiolipin synthase, EC 2.7.8.-
   2 Phosphatidylglycerol (14-methylpentadecanoyl, iso-C16) <=> cardiolipin (14-methyl-pentadecanoyl, iso-C16) + Glycerol  (cytosol)
   Genes: BC54_RS20475 or BC54_RS16890

30. Glycerol dehydrogenase, EC 1.1.1.6
   Glycerol + NAD+ => glycerone + H+ + NADH  (cytosol)
   Genes: (WP_000374012.1 or BC54_RS00090 or BC54_RS21585) or (BC54_RS21585 or WP_000374012.1 or BC54_RS00090)

31. Glycerol Kinase, EC 2.7.1.30
   ATP + Glycerol => ADP + Glycerol 3-phosphate + H+  (cytosol)
   Genes: BC54_RS02190 or WP_029208390.1

32. glycerol-3-phosphate acyltransferase (C12:0), EC 2.3.1.15
   Dodecanoyl-ACP (n-C12:0ACP) + Glycerol 3-phosphate => 1-acyl-sn-glycerol 3-phosphate(2-) + acyl carrier protein  (cytosol)
   Genes: (WP_001272796.1 or BC54_RS18830) or (BC54_RS06670 and BC54_RS17950)

33. Lysophospholipase L1 (2-acylglycerophosphotidate, n-C12:0), EC 3.1.1.5
   1-acyl-sn-glycerol 3-phosphate(2-) + H2O => laurate + Glycerol 3-phosphate + H+  (cytosol)
   Genes: BC54_RS02700 or WP_000487652.1

34. glycerol-3-phosphate acyltransferase (C14:0), EC 2.3.1.15
   Glycerol 3-phosphate + Myristoyl-ACP (n-C14:0ACP) => 1-tetradecanoyl-sn-glycerol 3-phosphate + acyl carrier protein  (cytosol)
   Genes: (BC54_RS18830 or WP_001272796.1) or (BC54_RS06670 and BC54_RS17950)

35. Lysophospholipase L1 (2-acylglycerophosphotidate, n-C14:0), EC 3.1.1.5
   1-tetradecanoyl-sn-glycerol 3-phosphate + H2O => Glycerol 3-phosphate + H+ + tetradecanoate (n-C14:0)  (cytosol)
   Genes: WP_000487652.1 or BC54_RS02700

36. glycerol-3-phosphate acyltransferase (C14:1), EC 2.3.1.15
   Glycerol 3-phosphate + cis-tetradec-7-enoyl-[acyl-carrier protein] (n-C14:1) => 1-tetradec-7-enoyl-sn-glycerol 3-phosphate + acyl carrier protein  (cytosol)
   Genes: (WP_001272796.1 or BC54_RS18830) or (BC54_RS06670 and BC54_RS17950)

37. Lysophospholipase L1 (2-acylglycerophosphotidate, n-C14:1), EC 3.1.1.5
   1-tetradec-7-enoyl-sn-glycerol 3-phosphate + H2O => Glycerol 3-phosphate + H+ + tetradecenoate (n-C14:1)  (cytosol)
   Genes: WP_000487652.1 or BC54_RS02700

38. glycerol-3-phosphate acyltransferase (C16:0), EC 2.3.1.15
   Glycerol 3-phosphate + Palmitoyl-ACP (n-C16:0ACP) => 1-hexadecanoyl-sn-glycerol 3-phosphate + acyl carrier protein  (cytosol)
   Genes: (WP_001272796.1 or BC54_RS18830) or (BC54_RS17950 and BC54_RS06670)

39. Lysophospholipase L1 (2-acylglycerophosphotidate, n-C16:0), EC 3.1.1.5
   1-hexadecanoyl-sn-glycerol 3-phosphate + H2O => Glycerol 3-phosphate + H+ + Hexadecanoate (n-C16:0)  (cytosol)
   Genes: BC54_RS02700 or WP_000487652.1

40. glycerol-3-phosphate acyltransferase (C16:1), EC 2.3.1.15
   Glycerol 3-phosphate + cis-hexadec-9-enoyl-[acyl-carrier protein] (n-C16:1) => 1-hexadec-9-enoyl-sn-glycerol 3-phosphate + acyl carrier protein  (cytosol)
   Genes: (BC54_RS18830 or WP_001272796.1) or (BC54_RS17950 and BC54_RS06670)

41. Lysophospholipase L1 (2-acylglycerophosphotidate, n-C16:1), EC 3.1.1.5
   1-hexadec-9-enoyl-sn-glycerol 3-phosphate + H2O => Glycerol 3-phosphate + H+ + Hexadecenoate (n-C16:1)  (cytosol)
   Genes: WP_000487652.1 or BC54_RS02700

42. glycerol-3-phosphate acyltransferase (C18:0), EC 2.3.1.15
   Glycerol 3-phosphate + Octadecanoyl-ACP (n-C18:0ACP) => 1-octadecanoyl-sn-glycerol 3-phosphate + acyl carrier protein  (cytosol)
   Genes: (BC54_RS18830 or WP_001272796.1) or (BC54_RS06670 and BC54_RS17950)

43. 1-octadecanoyl-sn-glycerol 3-phosphate O-acyltransferase (n-C18:0), EC 2.3.1.51
   1-octadecanoyl-sn-glycerol 3-phosphate + Octadecanoyl-ACP (n-C18:0ACP) => acyl carrier protein + 1,2-dioctadecanoyl-sn-glycerol 3-phosphate  (cytosol)

44. CDP-diacylglycerol synthetase (n-C18:0), EC 2.7.7.41
   CTP + H+ + 1,2-dioctadecanoyl-sn-glycerol 3-phosphate => CDP-1,2-dioctadecanoylglycerol + Diphosphate  (cytosol)
   Genes: BC54_RS23750 or WP_000922446.1 or BC54_RS15560 or WP_000890958.1

45. CDP-Diacylglycerol pyrophostatase (n-C18:0), EC 3.6.1.26
   CDP-1,2-dioctadecanoylglycerol + H2O => CMP + 2 H+ + 1,2-dioctadecanoyl-sn-glycerol 3-phosphate  (cytosol)
   Genes: BC54_RS02230 or WP_000708998.1

46. Phosphatidylglycerol synthase (n-C18:0), EC 2.7.8.5
   CDP-1,2-dioctadecanoylglycerol + Glycerol 3-phosphate => CMP + H+ + Phosphatidylglycerophosphate (dioctadecanoyl, n-C18:0)  (cytosol)
   Genes: BC54_RS15555 or BC54_RS13140 or WP_001160187.1

47. phosphatidylglycerol phosphate phosphatase (n-C18:0), EC 3.1.3.27
   H2O + Phosphatidylglycerophosphate (dioctadecanoyl, n-C18:0) => Phosphatidylglycerol (dioctadecanoyl, n-C18:0) + phosphate  (cytosol)
   Genes: (WP_000154043.1 or BC54_RS22395) or (WP_001256538.1 or BC54_RS15140)

48. Phosphatidylserine syntase (n-C18:0), EC 2.7.8.8
   CDP-1,2-dioctadecanoylglycerol + L-serine => CMP + H+ + phosphatidylserine (dioctadecanoyl, n-C18:0)  (cytosol)
   Genes: BC54_RS09075

49. Phosphatidylserine decarboxylase (n-C18:0), EC 4.1.1.65
   H+ + phosphatidylserine (dioctadecanoyl, n-C18:0) => CO2 + phosphatidylethanolamine (dioctadecanoyl, n-C18:0)  (cytosol)
   Genes: BC54_RS01340

50. Lysophospholipase L1 (2-acylglycerophosphotidate, n-C18:0), EC 3.1.1.5
   1-octadecanoyl-sn-glycerol 3-phosphate + H2O => Glycerol 3-phosphate + H+ + octadecanoate (n-C18:0)  (cytosol)
   Genes: BC54_RS02700 or WP_000487652.1

51. glycerol-3-phosphate acyltransferase (C18:1), EC 2.3.1.15
   Glycerol 3-phosphate + cis-octadec-11-enoyl-[acyl-carrier protein] (n-C18:1) => 1-octadec-11-enoyl-sn-glycerol 3-phosphate + acyl carrier protein  (cytosol)
   Genes: (WP_001272796.1 or BC54_RS18830) or (BC54_RS06670 and BC54_RS17950)

52. Lysophospholipase L1 (2-acylglycerophosphotidate, n-C18:1), EC 3.1.1.5
   1-octadec-11-enoyl-sn-glycerol 3-phosphate + H2O => Glycerol 3-phosphate + H+ + octadecenoate (n-C18:1)  (cytosol)
   Genes: WP_000487652.1 or BC54_RS02700

53. anteisopentadecanoyl-glycerol-3-phosphate O-acyltransferase, EC 2.3.1.15
   fa4coa,Anteiso-C15:0 CoA Anteisopentadecanoyl-CoA + Glycerol 3-phosphate + H+ => 1-anteisopentadecanoyl-sn-glycerol 3-phosphate (12-methyl-tetradecanoyl, anteiso-C15) + CoA  (cytosol)
   Genes: (WP_001272796.1 or BC54_RS18830) or (BC54_RS17950 and BC54_RS06670)

54. anteisoheptadecanoyl-glycerol-3-phosphate O-acyltransferase, EC 2.3.1.15
   fa12coa,Anteiso-C17:0 CoA Anteisoheptadecanoyl-CoA + Glycerol 3-phosphate => 1-anteisoheptadecanoyl-sn-glycerol 3-phosphate (14-methyl-hexadecanoyl, anteiso-C17) + CoA  (cytosol)
   Genes: (BC54_RS18830 or WP_001272796.1) or (BC54_RS17950 and BC54_RS06670)

55. anteisoheptadecanoyl-1-acylglycerol-3-phosphate O-acyltransferase, EC 2.3.1.51
   1-anteisoheptadecanoyl-sn-glycerol 3-phosphate (14-methyl-hexadecanoyl, anteiso-C17) + fa12coa,Anteiso-C17:0 CoA Anteisoheptadecanoyl-CoA => CoA + 1,2-dianteisoheptadecanoyl-sn-glycerol 3-phosphate (14-methyl-hexadecanoyl, anteiso-C17)  (cytosol)

56. anteisoheptadecanoyl-phosphatidate cytidylyltransferase, EC 2.7.7.41
   CTP + H+ + 1,2-dianteisoheptadecanoyl-sn-glycerol 3-phosphate (14-methyl-hexadecanoyl, anteiso-C17) => CDP-1,2-dianteisoheptadecanoylglycerol (14-methyl-hexadecanoyl, anteiso-C17) + Diphosphate  (cytosol)
   Genes: WP_000922446.1 or WP_000890958.1 or BC54_RS15560 or BC54_RS23750

57. anteisoheptadecanoyl-CDPdiacylglycerolsn-glycerol-3-phosphate 3-phosphatidyltransferase, EC 2.7.8.5
   CDP-1,2-dianteisoheptadecanoylglycerol (14-methyl-hexadecanoyl, anteiso-C17) + Glycerol 3-phosphate => CMP + H+ + Phosphatidylglycerophosphate (14-methyl-hexadecanoyl, anteiso-C17)  (cytosol)
   Genes: WP_001160187.1 or BC54_RS13140 or BC54_RS15555

58. anteisoheptadecanoyl-Phosphatidylglycerophosphate phosphohydrolase, EC 3.1.3.27
   H2O + Phosphatidylglycerophosphate (14-methyl-hexadecanoyl, anteiso-C17) => Phosphatidylglycerol (14-methyl-hexadecanoyl, anteiso-C17) + phosphate  (cytosol)
   Genes: (BC54_RS22395 or WP_000154043.1) or (BC54_RS15140 or WP_001256538.1)

59. anteisoheptadecanoyl-CDPdiacylglycerol-serine O-phosphatidyltransferase, EC 2.7.8.8
   CDP-1,2-dianteisoheptadecanoylglycerol (14-methyl-hexadecanoyl, anteiso-C17) + L-serine => CMP + H+ + Phosphatidylserine (14-methyl-hexadecanoyl, anteiso-C17)  (cytosol)
   Genes: BC54_RS09075

60. anteisoheptadecanoyl-phosphatidylserine decarboxylase, EC 4.1.1.65
   H+ + Phosphatidylserine (14-methyl-hexadecanoyl, anteiso-C17) => CO2 + Phosphatidylethanolamine (14-methyl-hexadecanoyl, anteiso-C17)  (cytosol)
   Genes: BC54_RS01340

61. isohexadecanoyl-glycerol-3-phosphate O-acyltransferase, EC 2.3.1.15
   Glycerol 3-phosphate + H+ + fa6coa,Iso-C16:0 CoA Isohexadecanoyl-CoA => 1-isohexadecanoyl-sn-glycerol 3-phosphate (14-methyl-pentadecanoyl, iso-C16) + CoA  (cytosol)
   Genes: (BC54_RS18830 or WP_001272796.1) or (BC54_RS06670 and BC54_RS17950)

62. isoheptadecanoyl-glycerol-3-phosphate O-acyltransferase, EC 2.3.1.15
   Glycerol 3-phosphate + fa11coa, Iso-C17:0 CoA Isoheptadecanoyl-CoA => 1-isoheptadecanoyl-sn-glycerol 3-phosphate (15-methyl-hexadecanoyl, iso-C17) + CoA  (cytosol)
   Genes: (WP_001272796.1 or BC54_RS18830) or (BC54_RS17950 and BC54_RS06670)

63. Glycerol-3-Phosphate Dehydrogenase (NAD), EC 1.1.1.94
   Glycerol 3-phosphate + NAD+ <=> Dihydroxyacetone phosphate + H+ + NADH  (cytosol)
   Genes: BC54_RS04055 or BC54_RS04055

64. Alkaline Phosphatase, EC 3.1.3.1
   Dihydroxyacetone phosphate + H2O => glycerone + phosphate  (cytosol)
   Genes: WP_000985542.1 or WP_000114286.1

65. Acyl-CoA:glycerone-phosphate O-acyltransferase
   Acyl coenzyme A + Dihydroxyacetone phosphate <=> 1-acylglycerone 3-phosphate(2-) + CoA + H+  (cytosol)
   Genes: WP_001122786.1 or BC54_RS19020

66. glycerol-3-phosphate dehydrogenase (NADP), EC 1.1.1.94
   Glycerol 3-phosphate + NADP+ => Dihydroxyacetone phosphate + H+ + NADPH  (cytosol)
   Genes: BC54_RS04055 or BC54_RS04055

67. glycerol-3-phosphate dehydrogenase (ubiquinone-8), EC 1.1.99.5
   Glycerol 3-phosphate + Ubiquinone-8 => Dihydroxyacetone phosphate + Ubiquinol-8  (cytosol)
   Genes: WP_000448121.1

68. glycerol-3-phosphate dehydrogenase (menaquinone-8), EC 1.1.99.5
   Glycerol 3-phosphate + Menaquinone 8 => Dihydroxyacetone phosphate + Menaquinol 8  (cytosol)
   Genes: BC54_RS05150 or ((BC54_RS10705 or WP_001209872.1) and (BC54_RS10710 or WP_000857257.1))

69. glycerol-3-phosphate dehydrogenase (demethylmenaquinone-8), EC 1.1.99.5
   2-Demethylmenaquinone 8 + Glycerol 3-phosphate => 2-Demethylmenaquinol 8 + Dihydroxyacetone phosphate  (cytosol)
   Genes: BC54_RS05150 or ((WP_000857257.1 or BC54_RS10710) and (WP_001209872.1 or BC54_RS10705))

70. glycerol 3 phosphate dehydrogenase FAD irreversible
   FAD + Glycerol 3-phosphate => Dihydroxyacetone phosphate + FADH2  (cytosol)
   Genes: (BC54_RS10705 or WP_001209872.1) or BC54_RS05150 or (BC54_RS10710 or WP_000857257.1) or WP_000448121.1

71. Phosphatidylglycerol synthase (n-C12:0), EC 2.7.8.5
   CDP-1,2-didodecanoylglycerol + Glycerol 3-phosphate => CMP + H+ + Phosphatidylglycerophosphate (didodecanoyl, n-C12:0)  (cytosol)
   Genes: BC54_RS15555 or WP_001160187.1 or BC54_RS13140

72. phosphatidylglycerol phosphate phosphatase (n-C14:0), EC 3.1.3.27
   H2O + Phosphatidylglycerophosphate (didodecanoyl, n-C12:0) => Phosphatidylglycerol (didodecanoyl, n-C12:0) + phosphate  (cytosol)
   Genes: (BC54_RS22395 or WP_000154043.1) or (WP_001256538.1 or BC54_RS15140)

73. Phosphatidylglycerol synthase (n-C14:0), EC 2.7.8.5
   CDP-1,2-ditetradecanoylglycerol + Glycerol 3-phosphate => CMP + H+ + Phosphatidylglycerophosphate (ditetradecanoyl, n-C14:0)  (cytosol)
   Genes: WP_001160187.1 or BC54_RS13140 or BC54_RS15555

74. phosphatidylglycerol phosphate phosphatase (n-C14:0), EC 3.1.3.27
   H2O + Phosphatidylglycerophosphate (ditetradecanoyl, n-C14:0) => Phosphatidylglycerol (ditetradecanoyl, n-C14:0) + phosphate  (cytosol)
   Genes: (WP_000154043.1 or BC54_RS22395) or (WP_001256538.1 or BC54_RS15140)

75. Phosphatidylglycerol synthase (n-C14:1), EC 2.7.8.5
   CDP-1,2-ditetradec-7-enoylglycerol + Glycerol 3-phosphate => CMP + H+ + Phosphatidylglycerophosphate (ditetradec-7-enoyl, n-C14:1)  (cytosol)
   Genes: BC54_RS15555 or WP_001160187.1 or BC54_RS13140

76. phosphatidylglycerol phosphate phosphatase (n-C14:1), EC 3.1.3.27
   H2O + Phosphatidylglycerophosphate (ditetradec-7-enoyl, n-C14:1) => Phosphatidylglycerol (ditetradec-7-enoyl, n-C14:1) + phosphate  (cytosol)
   Genes: (BC54_RS22395 or WP_000154043.1) or (BC54_RS15140 or WP_001256538.1)

77. Phosphatidylglycerol synthase (n-C16:0), EC 2.7.8.5
   CDP-1,2-dihexadecanoylglycerol + Glycerol 3-phosphate => CMP + H+ + Phosphatidylglycerophosphate (dihexadecanoyl, n-C16:0)  (cytosol)
   Genes: BC54_RS13140 or WP_001160187.1 or BC54_RS15555

78. phosphatidylglycerol phosphate phosphatase (n-C16:0), EC 3.1.3.27
   H2O + Phosphatidylglycerophosphate (dihexadecanoyl, n-C16:0) => Phosphatidylglycerol (dihexadecanoyl, n-C16:0) + phosphate  (cytosol)
   Genes: (BC54_RS22395 or WP_000154043.1) or (BC54_RS15140 or WP_001256538.1)

79. Phosphatidylglycerol synthase (n-C16:1), EC 2.7.8.5
   CDP-1,2-dihexadec-9-enoylglycerol + Glycerol 3-phosphate => CMP + H+ + Phosphatidylglycerophosphate (dihexadec-9-enoyl, n-C16:1)  (cytosol)
   Genes: BC54_RS15555 or WP_001160187.1 or BC54_RS13140

80. phosphatidylglycerol phosphate phosphatase (n-C16:1), EC 3.1.3.27
   H2O + Phosphatidylglycerophosphate (dihexadec-9-enoyl, n-C16:1) => Phosphatidylglycerol (dihexadec-9-enoyl, n-C16:1) + phosphate  (cytosol)
   Genes: (BC54_RS22395 or WP_000154043.1) or (BC54_RS15140 or WP_001256538.1)

81. Phosphatidylglycerol synthase (n-C18:1), EC 2.7.8.5
   CDP-1,2-dioctadec-11-enoylglycerol + Glycerol 3-phosphate => CMP + H+ + Phosphatidylglycerophosphate (dioctadec-11-enoyl, n-C18:1)  (cytosol)
   Genes: BC54_RS15555 or BC54_RS13140 or WP_001160187.1

82. phosphatidylglycerol phosphate phosphatase (n-C18:1), EC 3.1.3.27
   H2O + Phosphatidylglycerophosphate (dioctadec-11-enoyl, n-C18:1) => Phosphatidylglycerol (dioctadec-11-enoyl, n-C18:1) + phosphate  (cytosol)
   Genes: (WP_000154043.1 or BC54_RS22395) or (WP_001256538.1 or BC54_RS15140)

83. anteisopentadecanoyl-CDPdiacylglycerolsn-glycerol-3-phosphate 3-phosphatidyltransferase, EC 2.7.8.5
   CDP-1,2-dianteisopentadecanoylglycerol (12-methyl-tetradecanoyl, anteiso-C15) + Glycerol 3-phosphate => CMP + H+ + Phosphatidylglycerophosphate (12-methyl-tetradecanoyl, anteiso-C15)  (cytosol)
   Genes: BC54_RS15555 or BC54_RS13140 or WP_001160187.1

84. anteisopentadecanoyl-Phosphatidylglycerophosphate phosphohydrolase, EC 3.1.3.27
   H2O + Phosphatidylglycerophosphate (12-methyl-tetradecanoyl, anteiso-C15) => Phosphatidylglycerol (12-methyl-tetradecanoyl, anteiso-C15) + phosphate  (cytosol)
   Genes: (WP_000154043.1 or BC54_RS22395) or (WP_001256538.1 or BC54_RS15140)

85. isotetradecanoyl-CDPdiacylglycerolsn-glycerol-3-phosphate 3-phosphatidyltransferase, EC 2.7.8.5
   CDP-1,2-diisotetradecanoylglycerol (12-methyl-tridecanoyl, iso-C14) + Glycerol 3-phosphate => CMP + H+ + Phosphatidylglycerophosphate (12-methyltridecanoyl, iso-C14)  (cytosol)
   Genes: WP_001160187.1 or BC54_RS13140 or BC54_RS15555

86. isotetradecanoyl-Phosphatidylglycerophosphate phosphohydrolase, EC 3.1.3.27
   H2O + Phosphatidylglycerophosphate (12-methyltridecanoyl, iso-C14) => Phosphatidylglycerol (12-methyltridecanoyl, iso-C14) + phosphate  (cytosol)
   Genes: (WP_000154043.1 or BC54_RS22395) or (BC54_RS15140 or WP_001256538.1)

87. isopentadecanoyl-CDPdiacylglycerolsn-glycerol-3-phosphate 3-phosphatidyltransferase, EC 2.7.8.5
   CDP-1,2-diisopentadecanoylglycerol (13-methyl-tetradecanoyl, iso-C15) + Glycerol 3-phosphate => CMP + H+ + Phosphatidylglycerophosphate (13-methyltetradecanoyl, iso-C15)  (cytosol)
   Genes: BC54_RS15555 or BC54_RS13140 or WP_001160187.1

88. isopentadecanoyl-Phosphatidylglycerophosphate phosphohydrolase, EC 3.1.3.27
   H2O + Phosphatidylglycerophosphate (13-methyltetradecanoyl, iso-C15) => Phosphatidylglycerol (13-methyltetradecanoyl, iso-C15) + phosphate  (cytosol)
   Genes: (WP_000154043.1 or BC54_RS22395) or (WP_001256538.1 or BC54_RS15140)

89. isohexadecanoyl-CDPdiacylglycerolsn-glycerol-3-phosphate 3-phosphatidyltransferase, EC 2.7.8.5
   CDP-1,2-diisohexadecanoylglycerol (14-methyl-pentadecanoyl, iso-C16) + Glycerol 3-phosphate => CMP + H+ + Phosphatidylglycerophosphate (14-methylpentadecanoyl, iso-C16)  (cytosol)
   Genes: WP_001160187.1 or BC54_RS13140 or BC54_RS15555

90. isohexadecanoyl-Phosphatidylglycerophosphate phosphohydrolase, EC 3.1.3.27
   H2O + Phosphatidylglycerophosphate (14-methylpentadecanoyl, iso-C16) => Phosphatidylglycerol (14-methylpentadecanoyl, iso-C16) + phosphate  (cytosol)
   Genes: (BC54_RS22395 or WP_000154043.1) or (BC54_RS15140 or WP_001256538.1)

91. Glycerol:NADP+ Oxidoreductase, EC 1.1.1.72
   Glycerol + NADP+ <=> D-Glyceraldehyde + H+ + NADPH  (cytosol)
   Genes: WP_001186359.1

92. isoheptadecanoyl-CDPdiacylglycerol-serine O-phosphatidyltransferase, EC 2.7.8.8
   CDP-1,2-diisoheptadecanoylglycerol (15-methyl-hexadecanoyl, iso-C17) + L-serine => CMP + H+ + Phosphatidylserine (15-methyl-hexadecanoyl, iso-C17)  (cytosol)
   Genes: BC54_RS09075